124 (SBRG/bigg_models): Murein Biosynthesis
Organism: an organism or community that the file does not name
15 reactions and 10 genes.

1. Murein polymerizing transglycosylase (MPTG)
   2 Undecaprenyl-diphospho-N-acetylmuramoyl-(N-acetylglucosamine)-L-ala-D-glu-meso-2,6-diaminopimeloyl-D-ala-D-ala [cytosol] => 2 H+ [cytosol] + 2 Undecaprenyl diphosphate [cytosol] + two linked disacharide pentapeptide murein units (uncrosslinked, middle of chain) [periplasm]
   Genes: (ECABU_c38140 and ECABU_c12830) or (ECABU_c01630 and ECABU_c12830) or (ECABU_c12830 and ECABU_c28250)

2. Murein crosslinking transpeptidase 1A:(A2pm->D-ala) (periplasm) (MCTP1App)
   two linked disacharide pentapeptide murein units (uncrosslinked, middle of chain) => two disacharide linked murein units, pentapeptide crosslinked tetrapeptide (A2pm->D-ala) (middle of chain) + D-Alanine  (periplasm)
   Genes: ECABU_c00890 or ECABU_c06890 or ECABU_c01630 or ECABU_c38140

3. Murein D,D-carboxypeptidase (murein5px4p) (periplasm) (MDDCP1pp), EC 3.4.16.4
   H2O + two disacharide linked murein units, pentapeptide crosslinked tetrapeptide (A2pm->D-ala) (middle of chain) => D-Alanine + two disacharide linked murein units, tetrapeptide corsslinked tetrapeptide (A2pm->D-ala) (middle of chain)  (periplasm)
   Genes: ECABU_c06860 or ECABU_c35940 or ECABU_c08800 or ECABU_c23400

4. Murein L,D-carboxypeptidase (murein5px4p) (periplasm) (MLDCP1App), EC 3.4.17.13
   H2O + two disacharide linked murein units, pentapeptide crosslinked tetrapeptide (A2pm->D-ala) (middle of chain) => two disacharide linked murein units, tripeptide crosslinked tetrapeptide (A2pm->D-ala) (middle of chain) + D-Alanyl-D-alanine  (periplasm)

5. Murein crosslinking transpeptidase 1B:(A2pm->A2pm) (periplasm) (MCTP1Bpp)
   two linked disacharide pentapeptide murein units (uncrosslinked, middle of chain) => D-Alanyl-D-alanine + two disacharide linked murein units, pentapeptide corsslinked tripeptide (A2pm->A2pm) (middle of chain)  (periplasm)
   Genes: ECABU_c01630 or ECABU_c38140

6. Murein L,D-carboxypeptidase (murein5px3p) (periplasm) (MLDCP3App), EC 3.4.17.13
   H2O + two disacharide linked murein units, pentapeptide corsslinked tripeptide (A2pm->A2pm) (middle of chain) => D-Alanyl-D-alanine + two disacharide linked murein units, tripeptide crosslinked tripeptide (A2pm->A2pm) (middle of chain)  (periplasm)

7. Murein D,D-carboxypeptidase (murein5p5p) (periplasm) (MDDCP3pp), EC 3.4.16.4
   H2O + two linked disacharide pentapeptide murein units (uncrosslinked, middle of chain) => D-Alanine + two linked disacharide pentapeptide and tetrapeptide murein units (uncrosslinked, middle of chain)  (periplasm)
   Genes: ECABU_c06860 or ECABU_c35940 or ECABU_c08800 or ECABU_c23400

8. Murein D,D-carboxypeptidase (murein5p4p) (periplasm) (MDDCP4pp), EC 3.4.16.4
   two linked disacharide pentapeptide and tetrapeptide murein units (uncrosslinked, middle of chain) + H2O => two linked disacharide tetrapeptide murein units (uncrosslinked, middle of chain) + D-Alanine  (periplasm)
   Genes: ECABU_c06860 or ECABU_c35940 or ECABU_c08800 or ECABU_c23400

9. Murein L,D-carboxypeptidase (murein4p4p) (periplasm) (MLDCP1Bpp), EC 3.4.17.13
   H2O + two linked disacharide tetrapeptide murein units (uncrosslinked, middle of chain) => two linked disacharide tetrapeptide and tripeptide murein units (uncrosslinked, middle of chain) + D-Alanine  (periplasm)

10. Murein L,D-carboxypeptidase (murein4p3p) (periplasm) (MLDCP2Bpp), EC 3.4.17.13
   H2O + two linked disacharide tetrapeptide and tripeptide murein units (uncrosslinked, middle of chain) => D-Alanine + two linked disacharide tripeptide murein units (uncrosslinked, middle of chain)  (periplasm)

11. Murein L,D-carboxypeptidase (murein5p5p) (periplasm) (MLDCP2App), EC 3.4.17.13
   H2O + two linked disacharide pentapeptide murein units (uncrosslinked, middle of chain) => two linked disacharide pentapeptide and tripeptide murein units (uncrosslinked, middle of chain) + D-Alanyl-D-alanine  (periplasm)

12. Murein D,D-carboxypeptidase (murein5p3p) (periplasm) (MDDCP5pp), EC 3.4.16.4
   H2O + two linked disacharide pentapeptide and tripeptide murein units (uncrosslinked, middle of chain) => two linked disacharide tetrapeptide and tripeptide murein units (uncrosslinked, middle of chain) + D-Alanine  (periplasm)
   Genes: ECABU_c06860 or ECABU_c35940 or ECABU_c08800 or ECABU_c23400

13. Murein polymerizing transglycosylase 2 (three linked units) (MPTG2)
   Undecaprenyl-diphospho-N-acetylmuramoyl-(N-acetylglucosamine)-L-ala-D-glu-meso-2,6-diaminopimeloyl-D-ala-D-ala [cytosol] + two linked disacharide pentapeptide murein units (uncrosslinked, middle of chain) [periplasm] => H+ [cytosol] + three linked disacharide pentapeptide murein units (uncrosslinked, middle of chain) [periplasm] + Undecaprenyl diphosphate [cytosol]
   Genes: (ECABU_c38140 and ECABU_c12830) or (ECABU_c01630 and ECABU_c12830) or (ECABU_c12830 and ECABU_c28250)

14. Murein crosslinking transpeptidase 1A:(A2pm->D-ala) (periplasm) (MCTP2App)
   three linked disacharide pentapeptide murein units (uncrosslinked, middle of chain) => 2 D-Alanine + three disacharide linked murein units (pentapeptide crosslinked tetrapeptide (A2pm->D-ala) tetrapeptide corsslinked tetrapeptide (A2pm->D-ala)) (middle of chain)  (periplasm)
   Genes: ECABU_c00890 or ECABU_c06890 or ECABU_c38140 or ECABU_c01630

15. Murein D,D-carboxypeptidase (murein5px4px4p) (periplasm) (MDDCP2pp), EC 3.4.16.4
   three disacharide linked murein units (pentapeptide crosslinked tetrapeptide (A2pm->D-ala) tetrapeptide corsslinked tetrapeptide (A2pm->D-ala)) (middle of chain) + H2O => D-Alanine + three disacharide linked murein units (tetrapeptide crosslinked tetrapeptide (A2pm->D-ala) & tetrapeptide corsslinked tetrapeptide (A2pm->D-ala)) (middle of chain)  (periplasm)
   Genes: ECABU_c06860 or ECABU_c35940 or ECABU_c08800 or ECABU_c23400

Genes: ECABU_c00890, ECABU_c06890, ECABU_c01630, ECABU_c38140, ECABU_c06860, ECABU_c35940, ECABU_c08800, ECABU_c23400, ECABU_c12830, ECABU_c28250